De Novo Triacylglycerol Biosynthesis TG(16:0/18:3(6Z,9Z,12Z)/22:1(13Z)) (SMP0017982, PW018857)

Organism: Homo sapiens
Category: Metabolic

Summary:
A triglyceride (TG, triacylglycerol, TAG, or triacylglyceride) is an ester derived from glycerol and three fatty acids. Triglycerides are the main constituents of body fat in humans and other animals, as well as vegetable fat. They are also present in the blood to enable the bidirectional transference of adipose fat and blood glucose from the liver, and are a major component of human skin oils. (Wikipedia) De novo biosynthesis of triglycerides is also known as the phosphatidic acid pathway, and it is mainly associated with the liver and adipose tissue. All membrane-localized enzymes are coloured dark green in the image. First, dihydroxyacetone phosphate (or glycerone phosphate) from glycolysis is used by the cytosolic enzyme glycerol-3-phosphate dehydrogenase [NAD(+)] to synthesize sn-glycerol 3-phosphate. Second, the mitochondrial outer membrane enzyme glycerol-3-phosphate acyltransferase esterifies an acyl-group to the sn-1 position of sn-glycerol 3-phosphate to form 1-acyl-sn-glycerol 3-phosphate (lysophosphatidic acid or LPA). The next three steps are localized to the endoplasmic reticulum membrane. The enzyme 1-acyl-sn-glycerol-3-phosphate acyltransferase converts LPA into phosphatidic acid (1,2-diacyl-sn-glycerol 3-phosphate) by esterifying an acyl-group to the sn-2 position of the glycerol backbone. Next, magnesium-dependent phosphatidate phosphatase catalyzes the conversion of phosphatidic acid into diacylglycerol. Last, the enzyme diacylglycerol O-acyltransferase synthesizes triacylglycerol from diacylglycerol and a fatty acyl-CoA.

Steps:
1. NADH + Dihydroxyacetone phosphate + Hydrogen Ion => NAD + Glycerol 3-phosphate; catalysed by Glycerol-3-phosphate dehydrogenase [NAD(+)], cytoplasmic (GPD1)
2. Palmityl-CoA + Glycerol 3-phosphate => Coenzyme A + LPA(16:0/0:0); catalysed by Glycerol-3-phosphate acyltransferase 1, mitochondrial (GPAM)
3. LPA(16:0/0:0) + gamma-Linolenoyl-CoA => Coenzyme A + PA(16:0/18:3(6Z,9Z,12Z)); catalysed by 1-acyl-sn-glycerol-3-phosphate acyltransferase alpha (AGPAT1)
4. PA(16:0/18:3(6Z,9Z,12Z)) + Water => DG(16:0/18:3(6Z,9Z,12Z)/0:0) + Phosphate; catalysed by Phosphatidate phosphatase LPIN1 (LPIN1)
5. DG(16:0/18:3(6Z,9Z,12Z)/0:0) + Erucoyl-CoA => Coenzyme A + TG(16:0/18:3(6Z,9Z,12Z)/22:1(13Z)); catalysed by Diacylglycerol O-acyltransferase 1 (DGAT1)

Linked pathways:
Glycolysis via Dihydroxyacetone phosphate

Proteins:
Glycerol-3-phosphate acyltransferase 1, mitochondrial (GPAM, Q9HCL2); Glycerol-3-phosphate dehydrogenase [NAD(+)], cytoplasmic (GPD1, P21695); 1-acyl-sn-glycerol-3-phosphate acyltransferase alpha (AGPAT1, Q99943); Diacylglycerol O-acyltransferase 1 (DGAT1, O75907); Phosphatidate phosphatase LPIN1 (LPIN1, Q14693)

Metabolites:
Coenzyme A; DG(16:0/18:3(6Z,9Z,12Z)/0:0); Dihydroxyacetone phosphate; Erucoyl-CoA; Glycerol 3-phosphate; Hydrogen Ion; LPA(16:0/0:0); NAD; NADH; PA(16:0/18:3(6Z,9Z,12Z)); Palmityl-CoA; Phosphate; TG(16:0/18:3(6Z,9Z,12Z)/22:1(13Z)); Water; gamma-Linolenoyl-CoA

References:
PMID 18238778, PMID 21873652, PMID 16214399, PMID 8944226, PMID 24549054, PMID 7772607, PMID 14702039, PMID 17974005